One subsystem of . (ModelSEED/MicrobiomeNotebooks), a genome-scale metabolic model of [Clostridium] nexile DSM 1787: 7 reactions and 6 genes.
The model file names no subsystems; reactions are grouped by the subsystem or pathway that their identifiers have in BiGG, VMH, KEGG or MetaCyc, so a group may be only a fragment of its pathway.

- ATP + Ala-Ala + UDP-N-acetylmuramoyl-L-alanyl-gamma-D-glutamyl-L-lysine => ADP + Phosphate + H+ + UDPMurAc(oyl-L-Ala-D-gamma-Glu-L-Lys-D-Ala-D-Ala) in the cytosol. UDP-N-acetylmuramoyl-L-alanyl-D-glutamyl-L-lysine:alanyl-D-alanine (EC 6.3.2.10), encoded by IDEEIE_14890.
- Undecaprenylphosphate + UDPMurAc(oyl-L-Ala-D-gamma-Glu-L-Lys-D-Ala-D-Ala) <=> UMP + MurAc(oyl-L-Ala-D-gamma-Glu-L-Lys-D-Ala-D-Ala)-diphospho- undecaprenol in the cytosol. UDPMurAc(oyl-L-Ala-D-gamma-Glu-L-Lys-D-Ala-D-Ala):undecaprenyl-phosphate phospho-N-acetylmuramoyl-pentapeptide-transferase (EC 2.7.8.13), encoded by IDEEIE_08540 or IDEEIE_13215.
- Undecaprenylphosphate + UDP-N-acetylmuramoyl-L-alanyl-D-glutamyl-6-carboxy-L-lysyl-D-alanyl- D-alanine <=> UMP + Undecaprenyl-diphospho-N-acetylmuramoyl-L-alanyl-D-glutamyl-meso-2-6-diaminopimeloyl-D-alanyl-D-alanine in the cytosol. UDP-N-acetylmuramoyl-L-alanyl-gamma-D-glutamyl-meso-2,6-diaminopimeloyl-D-alanyl-D-alanine:undecaprenyl-phosphate phospho-N-acetylmuramoyl-pentapeptide-transferase (EC 2.7.8.13), encoded by IDEEIE_08540 or IDEEIE_13215.
- UDP-N-acetylglucosamine + Undecaprenyl-diphospho-N-acetylmuramoyl-L-alanyl-D-glutamyl-meso-2-6-diaminopimeloyl-D-alanyl-D-alanine <=> UDP + Undecaprenyl-diphospho-N-acetylmuramoyl--N-acetylglucosamine-L-ala-D-glu-meso-2-6-diaminopimeloyl-D-ala-D-ala in the cytosol. UDP-N-acetyl-D-glucosamine:undecaprenyl-diphospho-N-acetylmuramoyl-L-alanyl-gamma-D-glutamyl-meso-2,6-diaminopimeloyl-D-alanyl-D-alanine 4-beta-N-acetylglucosaminlytransferase (EC 2.4.1.227), encoded by IDEEIE_16840.
- UDP-N-acetylglucosamine + MurAc(oyl-L-Ala-D-gamma-Glu-L-Lys-D-Ala-D-Ala)-diphospho- undecaprenol <=> UDP + Undecaprenyl-diphospho-N-acetylmuramoyl-(N-acetylglucosamine)-L-alanyl-gamma-D-glutamyl-L-lysyl-D-alanyl-D-alanine in the cytosol. UDP-N-acetyl-D-glucosamine:N-acetyl-alpha-D-muramyl(oyl-L-Ala-gamma-D-Glu-L-Lys-D-Ala-D-Ala)-diphosphoundecaprenol 4-beta-N-acetylglucosaminlytransferase (EC 2.4.1.227), encoded by IDEEIE_16840.
- ATP + NH3 + Undecaprenyl-diphospho-N-acetylmuramoyl-(N-acetylglucosamine)-L-alanyl-gamma-D-glutamyl-L-lysyl-D-alanyl-D-alanine => ADP + Phosphate + H+ + Undecaprenyl-diphospho-N-acetylmuramoyl-(N-acetylglucosamine)-L-alanyl-D-isoglutaminyl-L-lysyl-D-alanyl-D-alanine in the cytosol. Undecaprenyl-diphospho-N-acetylmuramoyl-(N-acetylglucosamine)-L-alanyl-gamma-D-glutamyl-L-lysyl-D-alanyl-D-alanine:ammonia ligase (ADP-forming) (EC 6.3.5.-), encoded by IDEEIE_05415.
- H2O + Bactoprenyl diphosphate => Phosphate + 2 H+ + Undecaprenylphosphate in the cytosol. Undecaprenyl-diphosphate phosphohydrolase (EC 3.6.1.27), encoded by IDEEIE_13985.

Genes: IDEEIE_16840, IDEEIE_08540, IDEEIE_13215, IDEEIE_05415, IDEEIE_14890, IDEEIE_13985

Subsystem: Peptidoglycan biosynthesis